Inositol phosphate metabolism in Lacticaseibacillus casei
Subsystem of Lactobacillus casei Lpc-37 (Tjmoutinho/Lactobacillus), a genome-scale metabolic model of Lacticaseibacillus casei. It holds 6 reactions and 6 genes.
The model file names no subsystems; reactions are grouped by the subsystem or pathway that their identifiers have in BiGG, VMH, KEGG or MetaCyc, so a group may be only a fragment of its pathway.

1. 1D-myo-Inositol 1-phosphate phosphohydrolase (rxn00881_c), EC 3.1.3.25
   H2O + Inositol 1-phosphate -> Phosphate + L-Inositol  (cytosol)
   Genes: 1051656_._3_._peg_._1144

2. ATP:1D-myo-inositol-1,3,4,6-tetrakisphosphate 5-phosphotransferase (rxn02489_c), EC 2.7.1.140
   ATP + Inositol 1,3,4,6-tetrakisphosphate <-> ADP + Inositol 1,3,4,5,6-pentakisphosphate  (cytosol)
   Genes: 1051656_._3_._peg_._1984 or 1051656_._3_._peg_._2431

3. 1D-myo-Inositol 4-phosphate phosphohydrolase (rxn00882_c), EC 3.1.3.25
   H2O + Inositol 4-phosphate -> Phosphate + L-Inositol  (cytosol)
   Genes: 1051656_._3_._peg_._1144

4. 2,4,6/3,5-Pentahydroxycyclohexanone hydro-lyase (rxn02007_c), EC 4.2.1.44
   2-Inosose -> H2O + DKDI  (cytosol)
   Genes: 1051656_._3_._peg_._1816

5. 3D-(3,5/4)-Trihydroxycyclohexane-1,2-dione acylhydrolase (decyclizing) (rxn12147_c), EC 3.7.1.-, 3.7.1.22
   H2O + DKDI -> H+ + 5-Deoxy glucuronic acid  (cytosol)
   Genes: 1051656_._3_._peg_._1813

6. 5-Deoxy-glucuranate isomerase (rxn12146_c), EC 5.3.1.-
   5-Deoxy glucuronic acid <-> DKH  (cytosol)
   Genes: 1051656_._3_._peg_._1811

Genes: 1051656_._3_._peg_._1144, 1051656_._3_._peg_._1984, 1051656_._3_._peg_._2431, 1051656_._3_._peg_._1811, 1051656_._3_._peg_._1816, 1051656_._3_._peg_._1813